Inositol phosphate metabolism in an organism or community that the file does not name
Subsystem of BC03LN_50 (blhansen/GEM_method_review), a genome-scale metabolic model of an organism or community that the file does not name. It holds 6 reactions and 4 genes.
The model file names no subsystems; reactions are grouped by the subsystem or pathway that their identifiers have in BiGG, VMH, KEGG or MetaCyc, so a group may be only a fragment of its pathway.

1. inositol-1,4-bisphosphate 4-phosphatase
   H2O + 1D-myo-inositol 1,4-bisphosphate(4-) -> 1D-myo-inositol 1-phosphate(2-) + phosphate  (cytoplasm)

2. inositol-1,4-bisphosphate 1-phosphatase, EC 3.1.3.57
   H2O + 1D-myo-inositol 1,4-bisphosphate(4-) -> 1D-myo-inositol 4-phosphate(2-) + phosphate  (cytoplasm)
   Genes: HGNC:6071

3. myo-inositol 4-phosphatase, EC 3.1.3.25
   H2O + 1D-myo-inositol 4-phosphate(2-) -> myo-inositol + phosphate  (cytoplasm)
   Genes: HGNC:6050 or HGNC:6051

4. phosphatidylinositol 4-kinase, nuclear
   ATP(4-) + 1-phosphatidyl-1D-myo-inositol(1-) -> ADP(3-) + H+ + 1-phosphatidyl-1D-myo-inositol 4-phosphate(3-)  (nucleus)

5. phosphatidylinositol 4-phosphate phospholipase C, nucleus
   H2O + 1-phosphatidyl-1D-myo-inositol 4-phosphate(3-) -> diglyceride + H+ + 1D-myo-inositol 1,4-bisphosphate(4-)  (nucleus)
   Genes: HGNC:15917

6. phosphatidylinositol phospholipase C, nucleus
   H2O + 1-phosphatidyl-1D-myo-inositol(1-) -> diglyceride + H+ + 1D-myo-inositol 1-phosphate(2-)  (nucleus)
   Genes: HGNC:15917

Genes: HGNC:6071, HGNC:6050, HGNC:6051, HGNC:15917